One subsystem of B_longum_subsp_infantis (behzadk/ParaGEM), a genome-scale metabolic model of an organism or community that the file does not name: 3 reactions and 3 genes.
The model file names no subsystems; reactions are grouped by the subsystem or pathway that their identifiers have in BiGG, VMH, KEGG or MetaCyc, so a group may be only a fragment of its pathway.

1. Murein polymerizing transglycosylase
   2 Undecaprenyl-diphospho-N-acetylmuramoyl-(N-acetylglucosamine)-L-ala-D-glu-meso-2,6-diaminopimeloyl-D-ala-D-ala [cytosol] -> 2 H+ [cytosol] + 2 Undecaprenyl diphosphate [cytosol] + Two linked disacharide pentapeptide murein units (uncrosslinked, middle of chain) [periplasm]
   Genes: BAJ67673_1 or BAJ67768_1 or BAJ69721_1

2. Murein L,D-carboxypeptidase (murein5p5p) (periplasm), EC 3.4.17.13
   H2O + Two linked disacharide pentapeptide murein units (uncrosslinked, middle of chain) -> D-Alanyl-D-alanine + Two linked disacharide pentapeptide and tripeptide murein units (uncrosslinked, middle of chain)  (periplasm)

3. Murein D,D-carboxypeptidase (murein5p3p) (periplasm), EC 3.4.16.4
   H2O + Two linked disacharide pentapeptide and tripeptide murein units (uncrosslinked, middle of chain) -> D-Alanine + Two linked disacharide tetrapeptide and tripeptide murein units (uncrosslinked, middle of chain)  (periplasm)

Subsystem: Murein Biosynthesis